Metabolic pathways - Notechis scutatus (mainland tiger snake) (part 2 of 12)
KEGG pathway nss01100
Organism: Notechis scutatus (mainland tiger snake) (Eukaryotes > Animals > Reptiles > Squamata)
Projected from a reference pathway through KEGG orthologs, so not all of it need apply to this organism.

## Methionine salvage pathway (module M00034, complete in this genome)
(11) 4-Methylthio-2-oxobutanoic acid <=> L-Methionine. 4-Methylthio-2-oxobutanoic acid + L-Glutamate <=> L-Methionine + 2-Oxoglutarate (R07396, EC 2.6.1.5). Catalysed by tyrosine aminotransferase: TAT (113423472).

## Leucine degradation, leucine => acetoacetate + acetyl-CoA (module M00036, complete in this genome)
(1) L-Leucine <=> 4-Methyl-2-oxopentanoate. L-Leucine + 2-Oxoglutarate <=> 4-Methyl-2-oxopentanoate + L-Glutamate (R01090, EC 2.6.1.42). Catalysed by branched-chain amino acid aminotransferase: BCAT2 (113418535), BCAT1 (113419043).
(2) 4-Methyl-2-oxopentanoate + Enzyme N6-(lipoyl)lysine => [Dihydrolipoyllysine-residue (2-methylpropanoyl)transferase] S-(3-methylbutanoyl)dihydrolipoyllysine. 4-Methyl-2-oxopentanoate + Thiamin diphosphate <=> 3-Methyl-1-hydroxybutyl-ThPP + CO2 (R07601, EC 1.2.4.4). Catalysed by 2-oxoisovalerate dehydrogenase E1 component subunit alpha: BCKDHA (113431357); 2-oxoisovalerate dehydrogenase E1 component subunit beta: BCKDHB (113410575). Then: 3-Methyl-1-hydroxybutyl-ThPP + Enzyme N6-(lipoyl)lysine <=> [Dihydrolipoyllysine-residue (2-methylpropanoyl)transferase] S-(3-methylbutanoyl)dihydrolipoyllysine + Thiamin diphosphate (R07602, EC 1.2.4.4). Catalysed by 2-oxoisovalerate dehydrogenase E1 component subunit alpha: BCKDHA; 2-oxoisovalerate dehydrogenase E1 component subunit beta: BCKDHB.
(3) [Dihydrolipoyllysine-residue (2-methylpropanoyl)transferase] S-(3-methylbutanoyl)dihydrolipoyllysine <=> 3-Methylbutanoyl-CoA + Enzyme N6-(dihydrolipoyl)lysine. 3-Methylbutanoyl-CoA + Enzyme N6-(dihydrolipoyl)lysine <=> CoA + [Dihydrolipoyllysine-residue (2-methylpropanoyl)transferase] S-(3-methylbutanoyl)dihydrolipoyllysine (R04097, EC 2.3.1.168). Catalysed by 2-oxoisovalerate dehydrogenase E2 component (dihydrolipoyl transacylase): DBT (113414769).
(4) Enzyme N6-(dihydrolipoyl)lysine <=> Enzyme N6-(lipoyl)lysine. Reaction R07618 (DLD), as in step 7 of module M00032.
(5) From the product of step 3: 3-Methylbutanoyl-CoA <=> 3-Methylcrotonyl-CoA. 3-Methylbutanoyl-CoA + FAD <=> 3-Methylcrotonyl-CoA + FADH2 (R04095, EC 1.3.8.4, 1.3.8.7). Catalysed by acyl-CoA dehydrogenase: ACADM; isovaleryl-CoA dehydrogenase: IVD (113410128).
(6) 3-Methylcrotonyl-CoA <=> 3-Methylglutaconyl-CoA. ATP + 3-Methylcrotonyl-CoA + HCO3- <=> ADP + Orthophosphate + 3-Methylglutaconyl-CoA (R04138, EC 6.4.1.4). Catalysed by 3-methylcrotonyl-CoA carboxylase alpha subunit: MCCC1 (113422704); 3-methylcrotonyl-CoA carboxylase beta subunit: 113411099, MCCC2 (113413979).
(7) 3-Methylglutaconyl-CoA <=> (S)-3-Hydroxy-3-methylglutaryl-CoA. (S)-3-Hydroxy-3-methylglutaryl-CoA <=> 3-Methylglutaconyl-CoA + H2O (R02085, EC 4.2.1.18). Catalysed by methylglutaconyl-CoA hydratase: AUH (113416270).
(8) (S)-3-Hydroxy-3-methylglutaryl-CoA <=> Acetoacetate. (S)-3-Hydroxy-3-methylglutaryl-CoA <=> Acetyl-CoA + Acetoacetate (R01360, EC 4.1.3.4). Catalysed by hydroxymethylglutaryl-CoA lyase: HMGCLL1 (113410528), HMGCL (113420646).

## Gluconeogenesis, oxaloacetate => fructose-6P (module M00003, complete in this genome)
(1) Oxaloacetate <=> Phosphoenolpyruvate. GTP + Oxaloacetate <=> GDP + Phosphoenolpyruvate + CO2 (R00431, EC 4.1.1.32). Catalysed by phosphoenolpyruvate carboxykinase (GTP): PCK2 (113422287), 113428711, PCK1 (113428712). Alternatively: ITP + Oxaloacetate <=> IDP + Phosphoenolpyruvate + CO2 (R00726, EC 4.1.1.32). Catalysed by phosphoenolpyruvate carboxykinase (GTP): PCK2, 113428711, PCK1.
(2) Phosphoenolpyruvate <=> 2-Phospho-D-glycerate. Reaction R00658 (ENO2, ENO1, ENO4), as in step 9 of module M00001.
(3) 2-Phospho-D-glycerate <=> 3-Phospho-D-glycerate. Reaction R01518 (PGAM2, PGAM1, BPGM), as in step 8 of module M00001.
(4) 3-Phospho-D-glycerate <=> 3-Phospho-D-glyceroyl phosphate. Reaction R01512 (PGK1), as in step 7 of module M00001.
(5) 3-Phospho-D-glyceroyl phosphate <=> D-Glyceraldehyde 3-phosphate. Reaction R01061 (GAPDH, GAPDHS), as in step 6 of module M00001.
(6) D-Glyceraldehyde 3-phosphate <=> Glycerone phosphate. Reaction R01015 (TPI1), as in step 5 of module M00001.
(7) Glycerone phosphate + D-Glyceraldehyde 3-phosphate <=> D-Fructose 1,6-bisphosphate. Reaction R01068 (ALDOA, ALDOB, ALDOC), as in step 4 of module M00001.
(8) D-Fructose 1,6-bisphosphate <=> D-Fructose 6-phosphate. D-Fructose 1,6-bisphosphate + H2O <=> D-Fructose 6-phosphate + Orthophosphate (R00762, EC 3.1.3.11). Catalysed by fructose-1,6-bisphosphatase I: FBP1 (113416564).

## N-glycan biosynthesis, complex type (module M00075, complete in this genome)
(1) (GlcNAc)3 (Man)5 (Asn)1 <=> (GlcNAc)3 (Man)3 (Asn)1. G00013 + 2 H2O <=> G00014 + 2 alpha-D-Mannose (R05984, EC 3.2.1.114). Catalysed by alpha-mannosidase II: MAN2A1 (113415592), MAN2A2 (113423348).
(2) (GlcNAc)3 (Man)3 (Asn)1 <=> (GlcNAc)4 (Man)3 (Asn)1. UDP-N-acetyl-D-glucosamine + G00014 <=> UDP + G00015 (R05985, EC 2.4.1.143). Catalysed by alpha-1,6-mannosyl-glycoprotein beta-1,2-N-acetylglucosaminyltransferase: MGAT2 (113414141).
(3) (GlcNAc)4 (Man)3 (Asn)1 <=> (GlcNAc)5 (Man)3 (Asn)1. UDP-N-acetyl-D-glucosamine + G00015 <=> UDP + G00019 (R05986, EC 2.4.1.144). Catalysed by beta-1,4-mannosyl-glycoprotein beta-1,4-N-acetylglucosaminyltransferase: MGAT3 (113432711).
(4) From the product of step 2: (GlcNAc)4 (Man)3 (Asn)1 <=> (GlcNAc)5 (Man)3 (Asn)1. UDP-N-acetyl-D-glucosamine + G00015 <=> UDP + G00020 (R05987, EC 2.4.1.145). Catalysed by alpha-1,3-mannosylglycoprotein beta-1,4-N-acetylglucosaminyltransferase A/B: MGAT4A (113411735), MGAT4D (113412792), MGAT4B (113424614).
(5) (GlcNAc)5 (Man)3 (Asn)1 <=> (GlcNAc)6 (Man)3 (Asn)1. UDP-N-acetyl-D-glucosamine + G00020 <=> UDP + G00021 (R05991, EC 2.4.1.155). Catalysed by alpha-1,3(6)-mannosylglycoprotein beta-1,6-N-acetyl-glucosaminyltransferase: MGAT5 (113410714); mannosyl alpha-1,6-glycoprotein beta-1,6-N-acetyl-glucosaminyltransferase, isozyme B: MGAT5B (113412113).
(6) (GlcNAc)6 (Man)3 (Asn)1 <=> (GlcNAc)7 (Man)3 (Asn)1. UDP-N-acetyl-D-glucosamine + G00021 <=> UDP + G00022 (R05992, EC 2.4.1.201). Catalysed by alpha-1,3-mannosylglycoprotein beta-1,4-N-acetylglucosaminyltransferase C: 113410198, MGAT4C (113412218), 113420809.
(7) From the product of step 2: (GlcNAc)4 (Man)3 (Asn)1 <=> Core fucose. GDP-L-fucose + G00015 <=> GDP + Core fucose (R05988, EC 2.4.1.68). Catalysed by glycoprotein 6-alpha-L-fucosyltransferase: FUT8 (113414328).
(8) Core fucose <=> (Gal)2 (GlcNAc)4 (LFuc)1 (Man)3 (Asn)1. 2 UDP-D-galactose + Core fucose <=> 2 UDP + G00017 (R05989, EC 2.4.1.38). Catalysed by beta-1,4-galactosyltransferase 1: B4GALT1 (113415476); beta-1,4-galactosyltransferase 2: B4GALT2 (113410943); beta-1,4-galactosyltransferase 3: 113419879, 113421480, B4GALT3 (113427708).
(9) (Gal)2 (GlcNAc)4 (LFuc)1 (Man)3 (Asn)1 <=> DS 3. 2 CMP-N-acetylneuraminate + G00017 <=> 2 CMP + DS 3 (R05990, EC 2.4.3.1). Catalysed by beta-galactoside alpha-2,6-sialyltransferase (sialyltransferase 1): 113414526, ST6GAL1 (113432810).

## Adenine ribonucleotide degradation, AMP => Urate (module M00958, complete in this genome)
(1) AMP <=> IMP. AMP + H2O <=> IMP + Ammonia (R00181, EC 3.5.4.6). Catalysed by AMP deaminase: AMPD3 (113410323), AMPD1 (113416962), 113418816, AMPD2 (113418949).
(2) IMP <=> Inosine. IMP + H2O <=> Inosine + Orthophosphate (R01126, EC 3.1.3.5). Catalysed by 5'-nucleotidase: NT5C2 (113410692), NT5C (113412065), 113412537, NT5C1A (113416073), NT5C1B (113417268), NT5M (113422374), 113423407.
(3) From the substrate of step 1: AMP <=> Adenosine. AMP + H2O <=> Adenosine + Orthophosphate (R00183, EC 3.1.3.5). Catalysed by 5'-nucleotidase: NT5C2, NT5C, 113412537, NT5C1A, NT5C1B, NT5M, 113423407.
(4) Adenosine <=> Inosine. Adenosine + H2O <=> Inosine + Ammonia (R01560, EC 3.5.4.4). Catalysed by adenosine deaminase: ADA (113410448); purine-nucleoside/S-methyl-5'-thioadenosine phosphorylase / adenosine deaminase: LACC1; adenosine deaminase CECR1: ADA2 (113419356).
(5) Inosine <=> Hypoxanthine. Inosine + Orthophosphate <=> Hypoxanthine + alpha-D-Ribose 1-phosphate (R01863, EC 2.4.2.1). Catalysed by purine-nucleoside phosphorylase: PNP (113425310); purine-nucleoside/S-methyl-5'-thioadenosine phosphorylase / adenosine deaminase: LACC1.
(6) Hypoxanthine <=> Xanthine. Hypoxanthine + NAD+ + H2O <=> Xanthine + NADH + H+ (R01768, EC 1.17.1.4). Catalysed by xanthine dehydrogenase/oxidase: XDH (113421459). Alternatively: Hypoxanthine + Oxygen + H2O <=> Xanthine + Hydrogen peroxide (R01769, EC 1.17.3.2). Catalysed by xanthine dehydrogenase/oxidase: XDH.
(7) Xanthine <=> Urate. Xanthine + NAD+ + H2O <=> Urate + NADH + H+ (R02103, EC 1.17.1.4). Catalysed by xanthine dehydrogenase/oxidase: XDH. Alternatively: Xanthine + H2O + Oxygen <=> Urate + Hydrogen peroxide (R02107, EC 1.17.3.2). Catalysed by xanthine dehydrogenase/oxidase: XDH.

## Deoxyribonucleotide biosynthesis, ADP/GDP/CDP/UDP => dATP/dGTP/dCTP/dUTP (module M00053, complete in this genome)
(1) ADP <=> dADP. dADP + Thioredoxin disulfide + H2O <=> Thioredoxin + ADP (R02017, EC 1.17.4.1). Catalysed by ribonucleoside-diphosphate reductase subunit M1: RRM1 (113427614); ribonucleoside-diphosphate reductase subunit M2: RRM2 (113416426), RRM2B (113427663).
(2) dADP <=> dATP. ATP + dADP <=> ADP + dATP (R01137, EC 2.7.4.6). Catalysed by nucleoside-diphosphate kinase: 113412020, NME7 (113421402), NME3 (113421862), NME6 (113428917), NME4 (113431975); adenylate/nucleoside-diphosphate kinase: AK9 (113411445).
(3) New starting compound: GDP <=> dGDP. dGDP + Thioredoxin disulfide + H2O <=> GDP + Thioredoxin (R02019, EC 1.17.4.1). Catalysed by ribonucleoside-diphosphate reductase subunit M1: RRM1; ribonucleoside-diphosphate reductase subunit M2: RRM2, RRM2B.
(4) dGDP <=> dGTP. ATP + dGDP <=> ADP + dGTP (R01857, EC 2.7.4.6). Catalysed by nucleoside-diphosphate kinase: 113412020, NME7, NME3, NME6, NME4; adenylate/nucleoside-diphosphate kinase: AK9.
(5) New starting compound: CDP <=> dCDP. dCDP + Thioredoxin disulfide + H2O <=> Thioredoxin + CDP (R02024, EC 1.17.4.1). Catalysed by ribonucleoside-diphosphate reductase subunit M1: RRM1; ribonucleoside-diphosphate reductase subunit M2: RRM2, RRM2B.
(6) dCDP <=> dCTP. ATP + dCDP <=> ADP + dCTP (R02326, EC 2.7.4.6). Catalysed by nucleoside-diphosphate kinase: 113412020, NME7, NME3, NME6, NME4; adenylate/nucleoside-diphosphate kinase: AK9.
(7) New starting compound: UDP <=> dUDP. dUDP + Thioredoxin disulfide + H2O <=> Thioredoxin + UDP (R02018, EC 1.17.4.1). Catalysed by ribonucleoside-diphosphate reductase subunit M1: RRM1; ribonucleoside-diphosphate reductase subunit M2: RRM2, RRM2B.
(8) dUDP <=> dUTP. ATP + dUDP <=> ADP + dUTP (R02331, EC 2.7.4.6). Catalysed by nucleoside-diphosphate kinase: 113412020, NME7, NME3, NME6, NME4; adenylate/nucleoside-diphosphate kinase: AK9.

## Citrate cycle, first carbon oxidation, oxaloacetate => 2-oxoglutarate (module M00010, complete in this genome)
(1) Oxaloacetate + Acetyl-CoA <=> Citrate. Citrate + CoA <=> Acetyl-CoA + H2O + Oxaloacetate (R00351, EC 2.3.3.1). Catalysed by citrate synthase: CS (113420195).
(2) Citrate <=> Isocitrate. Citrate <=> cis-Aconitate + H2O (R01325, EC 4.2.1.3). Catalysed by aconitate hydratase: ACO1 (113415056), ACO2 (113432685). Then: Isocitrate <=> cis-Aconitate + H2O (R01900, EC 4.2.1.3). Catalysed by aconitate hydratase: ACO1, ACO2. Alternatively: Citrate <=> Isocitrate (R01324, EC 4.2.1.3). Catalysed by aconitate hydratase: ACO1, ACO2.
(3) Isocitrate <=> 2-Oxoglutarate. Isocitrate + NADP+ <=> Oxalosuccinate + NADPH + H+ (R01899, EC 1.1.1.42). Catalysed by isocitrate dehydrogenase: IDH1 (113415671), IDH2 (113423332). Then: Oxalosuccinate <=> 2-Oxoglutarate + CO2 (R00268, EC 1.1.1.42). Catalysed by isocitrate dehydrogenase: IDH1, IDH2. Alternatively: Isocitrate + NADP+ <=> 2-Oxoglutarate + CO2 + NADPH + H+ (R00267, EC 1.1.1.42). Catalysed by isocitrate dehydrogenase: IDH1, IDH2. Alternatively: Isocitrate + NAD+ <=> 2-Oxoglutarate + CO2 + NADH + H+ (R00709, EC 1.1.1.41). Catalysed by isocitrate dehydrogenase (NAD+): IDH3G (113417723), IDH3A (113423647), IDH3B (113431745).

## Glucuronate pathway (uronate pathway) (module M00014, complete in this genome)
(1) UDP-glucose <=> UDP-glucuronate. UDP-glucose + H2O + 2 NAD+ <=> UDP-glucuronate + 2 NADH + 2 H+ (R00286, EC 1.1.1.22). Catalysed by UDPglucose 6-dehydrogenase: UGDH (113417107).
(2) UDP-glucuronate <=> beta-D-Glucuronoside. UDP-glucuronate + ROH <=> UDP + beta-D-Glucuronoside (R01383, EC 2.4.1.17). Catalysed by glucuronosyltransferase: UGT1A1 (113419552).
(3) beta-D-Glucuronoside <=> D-Glucuronate. H2O + beta-D-Glucuronoside <=> D-Glucuronate + Alcohol (R01478, EC 3.2.1.31). Catalysed by beta-glucuronidase: GUSB (113414691); klotho: KL (113416883).
(4) D-Glucuronate <=> L-Gulonate. L-Gulonate + NADP+ <=> D-Glucuronate + NADPH + H+ (R01481, EC 1.1.1.2). Catalysed by alcohol dehydrogenase (NADP+): AKR1A1 (113410953).
(5) L-Gulonate <=> 3-Dehydro-L-gulonate. L-Gulonate + NAD+ <=> 3-Dehydro-L-gulonate + NADH + H+ (R02640, EC 1.1.1.45). Catalysed by L-gulonate 3-dehydrogenase: CRYL1 (113416942).
(6) 3-Dehydro-L-gulonate <=> L-Xylulose. Reaction R01905. No gene is listed for this step.
(7) L-Xylulose <=> Xylitol. Xylitol + NADP+ <=> L-Xylulose + NADPH + H+ (R01904, EC 1.1.1.10). Catalysed by L-xylulose reductase: DCXR (113412009).
(8) Xylitol <=> D-Xylulose. Xylitol + NAD+ <=> D-Xylulose + NADH + H+ (R01896, EC 1.1.1.14). Catalysed by L-iditol 2-dehydrogenase: SORD (113422921).
(9) D-Xylulose <=> D-Xylulose 5-phosphate. ATP + D-Xylulose <=> ADP + D-Xylulose 5-phosphate (R01639, EC 2.7.1.17). Catalysed by xylulokinase: XYLB (113419518).

## beta-Oxidation, peroxisome, VLCFA (module M00861, complete in this genome)
(1) (6Z,9Z,12Z,15Z,18Z,21Z)-Tetracosahexaenoyl-CoA => (2E,6Z,9Z,12Z,15Z,18Z,21Z)-Tetracosaheptaenoyl-CoA. (6Z,9Z,12Z,15Z,18Z,21Z)-Tetracosahexaenoyl-CoA + Oxygen <=> (2E,6Z,9Z,12Z,15Z,18Z,21Z)-Tetracosaheptaenoyl-CoA + Hydrogen peroxide (R07934, EC 1.3.3.6). Catalysed by acyl-CoA oxidase: ACOX1, ACOX3.
(2) (2E,6Z,9Z,12Z,15Z,18Z,21Z)-Tetracosaheptaenoyl-CoA => (3R,6Z,9Z,12Z,15Z,18Z,21Z)-3-Hydroxytetracosahexaenoyl-CoA. (3R,6Z,9Z,12Z,15Z,18Z,21Z)-3-Hydroxytetracosahexaenoyl-CoA <=> (2E,6Z,9Z,12Z,15Z,18Z,21Z)-Tetracosaheptaenoyl-CoA + H2O (R07935, EC 4.2.1.119). Catalysed by (3R)-3-hydroxyacyl-CoA dehydrogenase / 3a,7a,12a-trihydroxy-5b-cholest-24-enoyl-CoA hydratase / enoyl-CoA hydratase 2: HSD17B4 (113415957).
(3) (3R,6Z,9Z,12Z,15Z,18Z,21Z)-3-Hydroxytetracosahexaenoyl-CoA => (6Z,9Z,12Z,15Z,18Z,21Z)-3-Oxotetracosahexaenoyl-CoA. (3R,6Z,9Z,12Z,15Z,18Z,21Z)-3-Hydroxytetracosahexaenoyl-CoA + NAD+ <=> (6Z,9Z,12Z,15Z,18Z,21Z)-3-Oxotetracosahexaenoyl-CoA + NADH + H+ (R07936, EC 1.1.1.-). Catalysed by (3R)-3-hydroxyacyl-CoA dehydrogenase / 3a,7a,12a-trihydroxy-5b-cholest-24-enoyl-CoA hydratase / enoyl-CoA hydratase 2: HSD17B4.
(4) (6Z,9Z,12Z,15Z,18Z,21Z)-3-Oxotetracosahexaenoyl-CoA => (4Z,7Z,10Z,13Z,16Z,19Z)-Docosahexaenoyl-CoA. (4Z,7Z,10Z,13Z,16Z,19Z)-Docosahexaenoyl-CoA + Acetyl-CoA <=> CoA + (6Z,9Z,12Z,15Z,18Z,21Z)-3-Oxotetracosahexaenoyl-CoA (R07937, EC 2.3.1.16, 2.3.1.176). Catalysed by acetyl-CoA acyltransferase 1: ACAA1; sterol carrier protein 2: SCP2 (113411026).
(5) New starting compound: (6Z,9Z,12Z,15Z,18Z)-Tetracosapentaenoyl-CoA => (2E,6Z,9Z,12Z,15Z,18Z)-Tetracosahexaenoyl-CoA. (6Z,9Z,12Z,15Z,18Z)-Tetracosapentaenoyl-CoA + Oxygen <=> (2E,6Z,9Z,12Z,15Z,18Z)-Tetracosahexaenoyl-CoA + Hydrogen peroxide (R07950, EC 1.3.3.6). Catalysed by acyl-CoA oxidase: ACOX1, ACOX3.
(6) (2E,6Z,9Z,12Z,15Z,18Z)-Tetracosahexaenoyl-CoA => (3R,6Z,9Z,12Z,15Z,18Z)-3-Hydroxytetracosapentaenoyl-CoA. (3R,6Z,9Z,12Z,15Z,18Z)-3-Hydroxytetracosapentaenoyl-CoA <=> (2E,6Z,9Z,12Z,15Z,18Z)-Tetracosahexaenoyl-CoA + H2O (R07951, EC 4.2.1.119). Catalysed by (3R)-3-hydroxyacyl-CoA dehydrogenase / 3a,7a,12a-trihydroxy-5b-cholest-24-enoyl-CoA hydratase / enoyl-CoA hydratase 2: HSD17B4.
(7) (3R,6Z,9Z,12Z,15Z,18Z)-3-Hydroxytetracosapentaenoyl-CoA => (6Z,9Z,12Z,15Z,18Z)-3-Oxotetracosapentaenoyl-CoA. (3R,6Z,9Z,12Z,15Z,18Z)-3-Hydroxytetracosapentaenoyl-CoA + NAD+ <=> (6Z,9Z,12Z,15Z,18Z)-3-Oxotetracosapentaenoyl-CoA + NADH + H+ (R07952, EC 1.1.1.-). Catalysed by (3R)-3-hydroxyacyl-CoA dehydrogenase / 3a,7a,12a-trihydroxy-5b-cholest-24-enoyl-CoA hydratase / enoyl-CoA hydratase 2: HSD17B4.
(8) (6Z,9Z,12Z,15Z,18Z)-3-Oxotetracosapentaenoyl-CoA => (4Z,7Z,10Z,13Z,16Z)-Docosapentaenoyl-CoA. (4Z,7Z,10Z,13Z,16Z)-Docosapentaenoyl-CoA + Acetyl-CoA <=> CoA + (6Z,9Z,12Z,15Z,18Z)-3-Oxotetracosapentaenoyl-CoA (R07953, EC 2.3.1.16, 2.3.1.176). Catalysed by acetyl-CoA acyltransferase 1: ACAA1; sterol carrier protein 2: SCP2.

## Heme biosynthesis, animals and fungi, glycine => heme (module M00868, complete in this genome)
(1) Glycine <=> 5-Aminolevulinate. Succinyl-CoA + Glycine <=> 5-Aminolevulinate + CoA + CO2 (R00830, EC 2.3.1.37). Catalysed by 5-aminolevulinate synthase: ALAS2 (113417751), ALAS1 (113422526).
(2) 5-Aminolevulinate <=> Porphobilinogen. 2 5-Aminolevulinate <=> Porphobilinogen + 2 H2O (R00036, EC 4.2.1.24). Catalysed by porphobilinogen synthase: ALAD (113424722).
(3) Porphobilinogen <=> Hydroxymethylbilane. 4 Porphobilinogen + H2O <=> Hydroxymethylbilane + 4 Ammonia (R00084, EC 2.5.1.61). Catalysed by hydroxymethylbilane synthase: HMBS (113420860).
(4) Hydroxymethylbilane <=> Uroporphyrinogen III. Hydroxymethylbilane <=> Uroporphyrinogen III + H2O (R03165, EC 4.2.1.75). Catalysed by uroporphyrinogen-III synthase: UROS (113412950).
(5) Uroporphyrinogen III <=> Coproporphyrinogen III. Uroporphyrinogen III <=> Coproporphyrinogen III + 4 CO2 (R03197, EC 4.1.1.37). Catalysed by uroporphyrinogen decarboxylase: UROD (113410966).
(6) Coproporphyrinogen III <=> Protoporphyrinogen IX. Coproporphyrinogen III + Oxygen <=> Protoporphyrinogen IX + 2 CO2 + 2 H2O (R03220, EC 1.3.3.3). Catalysed by coproporphyrinogen III oxidase: CPOX (113421391).
(7) Protoporphyrinogen IX <=> Protoporphyrin. Protoporphyrinogen IX + 3 Oxygen <=> Protoporphyrin + 3 Hydrogen peroxide (R03222, EC 1.3.3.4). Catalysed by protoporphyrinogen/coproporphyrinogen III oxidase: PPOX (113427700).
(8) Protoporphyrin <=> Heme. Protoporphyrin + Fe2+ <=> Heme + 2 H+ (R00310, EC 4.98.1.1). Catalysed by protoporphyrin/coproporphyrin ferrochelatase: FECH (113411298).

## beta-Oxidation, peroxisome, tri/dihydroxycholestanoyl-CoA => choloyl/chenodeoxycholoyl-CoA (module M00862, complete in this genome)
(1) (25S)-3alpha,7alpha,12alpha-Trihydroxy-5beta-cholestan-26-oyl-CoA <=> (24E)-3alpha,7alpha,12alpha-Trihydroxy-5beta-cholest-24-enoyl-CoA. (25S)-3alpha,7alpha,12alpha-Trihydroxy-5beta-cholestan-26-oyl-CoA + Acceptor <=> (24E)-3alpha,7alpha,12alpha-Trihydroxy-5beta-cholest-24-enoyl-CoA + Reduced acceptor (R08735, EC 1.17.99.3). Catalysed by 3alpha,7alpha,12alpha-trihydroxy-5beta-cholestanoyl-CoA 24-hydroxylase: ACOX2 (113422110).
(2) (24E)-3alpha,7alpha,12alpha-Trihydroxy-5beta-cholest-24-enoyl-CoA <=> (24R,25R)-3alpha,7alpha,12alpha,24-Tetrahydroxy-5beta-cholestanoyl-CoA. (24R,25R)-3alpha,7alpha,12alpha,24-Tetrahydroxy-5beta-cholestanoyl-CoA <=> (24E)-3alpha,7alpha,12alpha-Trihydroxy-5beta-cholest-24-enoyl-CoA + H2O (R04813, EC 4.2.1.107). Catalysed by (3R)-3-hydroxyacyl-CoA dehydrogenase / 3a,7a,12a-trihydroxy-5b-cholest-24-enoyl-CoA hydratase / enoyl-CoA hydratase 2: HSD17B4.
(3) (24R,25R)-3alpha,7alpha,12alpha,24-Tetrahydroxy-5beta-cholestanoyl-CoA <=> 3alpha,7alpha,12alpha-Trihydroxy-5beta-24-oxocholestanoyl-CoA. (24R,25R)-3alpha,7alpha,12alpha,24-Tetrahydroxy-5beta-cholestanoyl-CoA + NAD+ <=> 3alpha,7alpha,12alpha-Trihydroxy-5beta-24-oxocholestanoyl-CoA + NADH + H+ (R04812, EC 1.1.1.-). Catalysed by (3R)-3-hydroxyacyl-CoA dehydrogenase / 3a,7a,12a-trihydroxy-5b-cholest-24-enoyl-CoA hydratase / enoyl-CoA hydratase 2: HSD17B4.
(4) 3alpha,7alpha,12alpha-Trihydroxy-5beta-24-oxocholestanoyl-CoA <=> Choloyl-CoA. Propanoyl-CoA + Choloyl-CoA <=> CoA + 3alpha,7alpha,12alpha-Trihydroxy-5beta-24-oxocholestanoyl-CoA (R03719, EC 2.3.1.176). Catalysed by sterol carrier protein 2: SCP2.
(5) New starting compound: (25S)-3alpha,7alpha-Dihydroxy-5beta-cholestanoyl-CoA <=> (24E)-3alpha,7alpha-Dihydroxy-5beta-cholest-24-enoyl-CoA. (25S)-3alpha,7alpha-Dihydroxy-5beta-cholestanoyl-CoA + Acceptor <=> (24E)-3alpha,7alpha-Dihydroxy-5beta-cholest-24-enoyl-CoA + Reduced acceptor (R08740, EC 1.17.99.3). Catalysed by 3alpha,7alpha,12alpha-trihydroxy-5beta-cholestanoyl-CoA 24-hydroxylase: ACOX2.
(6) (24E)-3alpha,7alpha-Dihydroxy-5beta-cholest-24-enoyl-CoA <=> (24R,25R)-3alpha,7alpha,24-Trihydroxy-5beta-cholestanoyl-CoA. (24E)-3alpha,7alpha-Dihydroxy-5beta-cholest-24-enoyl-CoA + H2O <=> (24R,25R)-3alpha,7alpha,24-Trihydroxy-5beta-cholestanoyl-CoA (R04809, EC 4.2.1.107). Catalysed by (3R)-3-hydroxyacyl-CoA dehydrogenase / 3a,7a,12a-trihydroxy-5b-cholest-24-enoyl-CoA hydratase / enoyl-CoA hydratase 2: HSD17B4.
(7) (24R,25R)-3alpha,7alpha,24-Trihydroxy-5beta-cholestanoyl-CoA <=> 3alpha,7alpha-Dihydroxy-5beta-24-oxocholestanoyl-CoA. (24R,25R)-3alpha,7alpha,24-Trihydroxy-5beta-cholestanoyl-CoA + NAD+ <=> 3alpha,7alpha-Dihydroxy-5beta-24-oxocholestanoyl-CoA + NADH + H+ (R04810, EC 1.1.1.-). Catalysed by (3R)-3-hydroxyacyl-CoA dehydrogenase / 3a,7a,12a-trihydroxy-5b-cholest-24-enoyl-CoA hydratase / enoyl-CoA hydratase 2: HSD17B4.
(8) 3alpha,7alpha-Dihydroxy-5beta-24-oxocholestanoyl-CoA <=> Chenodeoxycholoyl-CoA. Propanoyl-CoA + Chenodeoxycholoyl-CoA <=> CoA + 3alpha,7alpha-Dihydroxy-5beta-24-oxocholestanoyl-CoA (R04811, EC 2.3.1.176). Catalysed by sterol carrier protein 2: SCP2.

## NAD biosynthesis, tryptophan => quinolinate => NAD (module M00912, complete in this genome)
(1) L-Tryptophan <=> L-Formylkynurenine. L-Tryptophan + Oxygen <=> L-Formylkynurenine (R00678, EC 1.13.11.11, 1.13.11.52). Catalysed by tryptophan 2,3-dioxygenase: TDO2 (113417442); indoleamine 2,3-dioxygenase: IDO2 (113427994).
(2) L-Formylkynurenine <=> L-Kynurenine. L-Formylkynurenine + H2O <=> Formate + L-Kynurenine (R01959, EC 3.5.1.9). Catalysed by arylformamidase: AFMID (113411979).
(3) L-Kynurenine <=> 3-Hydroxy-L-kynurenine. L-Kynurenine + Oxygen + NADPH + H+ <=> 3-Hydroxy-L-kynurenine + NADP+ + H2O (R01960, EC 1.14.13.9). Catalysed by kynurenine 3-monooxygenase: KMO (113419586).
(4) 3-Hydroxy-L-kynurenine <=> 3-Hydroxyanthranilate. 3-Hydroxy-L-kynurenine + H2O <=> 3-Hydroxyanthranilate + L-Alanine (R02668, EC 3.7.1.3). Catalysed by kynureninase: KYNU (113415910).
(5) 3-Hydroxyanthranilate <=> 2-Amino-3-carboxymuconate semialdehyde. 3-Hydroxyanthranilate + Oxygen <=> 2-Amino-3-carboxymuconate semialdehyde (R02665, EC 1.13.11.6). Catalysed by 3-hydroxyanthranilate 3,4-dioxygenase: HAAO (113420500).
(6) 2-Amino-3-carboxymuconate semialdehyde <=> Quinolinate. Quinolinate + H2O <=> 2-Amino-3-carboxymuconate semialdehyde (R04293). Non-enzymatic.
(7) Quinolinate <=> Nicotinate D-ribonucleotide. Nicotinate D-ribonucleotide + Diphosphate + CO2 <=> Quinolinate + 5-Phospho-alpha-D-ribose 1-diphosphate (R03348, EC 2.4.2.19). Catalysed by nicotinate-nucleotide pyrophosphorylase (carboxylating): QPRT (113421763).
(8) Nicotinate D-ribonucleotide <=> Deamino-NAD+. ATP + Nicotinate D-ribonucleotide <=> Diphosphate + Deamino-NAD+ (R03005, EC 2.7.7.1, 2.7.7.18). Catalysed by nicotinamide mononucleotide adenylyltransferase: NMNAT3 (113409791), NMNAT2 (113413107), NMNAT1 (113424641).
(9) Deamino-NAD+ <=> NAD+. ATP + Deamino-NAD+ + L-Glutamine + H2O <=> AMP + Diphosphate + NAD+ + L-Glutamate (R00257, EC 6.3.5.1). Catalysed by NAD+ synthase (glutamine-hydrolysing): NADSYN1 (113410202).

## C19-Steroid hormone biosynthesis (androgen backdoor pathway), pregnenolone => androsterone => dihydrotestosterone (module M00977, complete in this genome)
(1) Pregnenolone <=> 17alpha-Hydroxypregnenolone. Pregnenolone + [Reduced NADPH---hemoprotein reductase] + Oxygen <=> 17alpha-Hydroxypregnenolone + [Oxidized NADPH---hemoprotein reductase] + H2O (R03783, EC 1.14.14.19). Catalysed by steroid 17alpha-monooxygenase / 17alpha-hydroxyprogesterone deacetylase: CYP17A1 (113410986).
(2) 17alpha-Hydroxypregnenolone <=> 17alpha-Hydroxyprogesterone. 17alpha-Hydroxypregnenolone + NAD+ <=> 17alpha-Hydroxyprogesterone + NADH + H+ (R03327, EC 1.1.1.145, 5.3.3.1). Catalysed by 3beta-hydroxy-Delta5-steroid dehydrogenase / steroid Delta-isomerase: 113417241.
(3) 17alpha-Hydroxyprogesterone <=> 5alpha-Pregnan-17alpha-ol-3,20-dione. 5alpha-Pregnan-17alpha-ol-3,20-dione + NADP+ <=> 17alpha-Hydroxyprogesterone + NADPH + H+ (R13215, EC 1.3.1.22). Catalysed by 3-oxo-5-alpha-steroid 4-dehydrogenase 1: SRD5A1 (113415229).
(4) 5alpha-Pregnan-17alpha-ol-3,20-dione <=> 5alpha-Pregnane-3alpha,17alpha-diol-20-one. 5alpha-Pregnan-17alpha-ol-3,20-dione + NADH + H+ <=> 5alpha-Pregnane-3alpha,17alpha-diol-20-one + NAD+ (R13216, EC 1.1.1.239). Catalysed by 17beta-estradiol 17-dehydrogenase / all-trans-retinol dehydrogenase (NAD+) / 3alpha(17beta)-hydroxysteroid dehydrogenase (NAD+): 113422732, 113422749.
(5) 5alpha-Pregnane-3alpha,17alpha-diol-20-one <=> Androsterone. 5alpha-Pregnane-3alpha,17alpha-diol-20-one + [Reduced NADPH---hemoprotein reductase] + Oxygen <=> Androsterone + Acetate + [Oxidized NADPH---hemoprotein reductase] + H2O (R13218, EC 1.14.14.32). Catalysed by steroid 17alpha-monooxygenase / 17alpha-hydroxyprogesterone deacetylase: CYP17A1.
(6) Androsterone <=> Androstan-3alpha,17beta-diol. Androstan-3alpha,17beta-diol + NAD+ <=> Androsterone + NADH + H+ (R13039, EC 1.1.1.-). Catalysed by hydroxysteroid 17beta dehydrogenase 11: 113415277, 113425685. Alternatively: Androsterone + NADPH + H+ <=> Androstan-3alpha,17beta-diol + NADP+ (R13219, EC 1.1.1.64). Catalysed by testosterone 17beta-dehydrogenase (NADP+): HSD17B3 (113414617).
(7) Androstan-3alpha,17beta-diol <=> Dihydrotestosterone. Androstan-3alpha,17beta-diol + NAD+ <=> Dihydrotestosterone + NADH + H+ (R04330, EC 1.1.1.239, 1.1.1.-). Catalysed by 17beta-estradiol 17-dehydrogenase / all-trans-retinol dehydrogenase (NAD+) / 3alpha(17beta)-hydroxysteroid dehydrogenase (NAD+): 113422732, 113422749; 11-cis-retinol dehydrogenase / 3alpha-hydroxysteroid dehydrogenase: RDH5 (113420730); retinol dehydrogenase / 3alpha-hydroxysteroid dehydrogenase: DHRS9 (113423586).

## Ubiquinone biosynthesis, eukaryotes, 4-hydroxybenzoate + polyprenyl-PP => ubiquinone (module M00128, complete in this genome)
(1) 4-Hydroxybenzoate + all-trans-Polyprenyl diphosphate <=> 4-Hydroxy-3-polyprenylbenzoate. all-trans-Polyprenyl diphosphate + 4-Hydroxybenzoate <=> 4-Hydroxy-3-polyprenylbenzoate + Diphosphate (R05000, EC 2.5.1.39). Catalysed by 4-hydroxybenzoate polyprenyltransferase: COQ2 (113425150).
(2) 4-Hydroxy-3-polyprenylbenzoate <=> 3,4-Dihydroxy-5-polyprenylbenzoate. 4-Hydroxy-3-polyprenylbenzoate + 2 Reduced [2Fe-2S] ferredoxin + Oxygen + 2 H+ <=> 3,4-Dihydroxy-5-polyprenylbenzoate + 2 Oxidized [2Fe-2S] ferredoxin + H2O (R08770, EC 1.14.15.45). Catalysed by 4-hydroxy-3-polyprenylbenzoate 5-hydroxylase / 2-methoxy-6-polyprenylphenol 4-hydroxylase: COQ6 (113410052).
(3) 3,4-Dihydroxy-5-polyprenylbenzoate <=> 3-Methoxy-4-hydroxy-5-polyprenylbenzoate. 3,4-Dihydroxy-5-polyprenylbenzoate + S-Adenosyl-L-methionine <=> 3-Methoxy-4-hydroxy-5-polyprenylbenzoate + S-Adenosyl-L-homocysteine (R08771, EC 2.1.1.114). Catalysed by polyprenyldihydroxybenzoate methyltransferase / 3-demethylubiquinol 3-O-methyltransferase: COQ3 (113411504).
(4) 3-Methoxy-4-hydroxy-5-polyprenylbenzoate <=> 2-Polyprenyl-6-methoxyphenol. 3-Methoxy-4-hydroxy-5-polyprenylbenzoate <=> 2-Polyprenyl-6-methoxyphenol + CO2 (R08772, EC 4.1.1.130). Catalysed by 4-hydroxy-3-methoxy-5-polyprenylbenzoate decarboxylase: COQ4 (113427063).
(5) 2-Polyprenyl-6-methoxyphenol <=> 2-Methoxy-6-all-trans-polyprenyl-1,4-benzoquinol. 2-Polyprenyl-6-methoxyphenol + 2 Reduced [2Fe-2S] ferredoxin + Oxygen + 2 H+ <=> 2-Methoxy-6-all-trans-polyprenyl-1,4-benzoquinol + 2 Oxidized [2Fe-2S] ferredoxin + H2O (R13426, EC 1.14.15.46). Catalysed by 4-hydroxy-3-polyprenylbenzoate 5-hydroxylase / 2-methoxy-6-polyprenylphenol 4-hydroxylase: COQ6.
(6) 2-Methoxy-6-all-trans-polyprenyl-1,4-benzoquinol <=> 5-Methoxy-2-methyl-3-(all-trans-polyprenyl)benzene-1,4-diol. S-Adenosyl-L-methionine + 2-Methoxy-6-all-trans-polyprenyl-1,4-benzoquinol <=> S-Adenosyl-L-homocysteine + 5-Methoxy-2-methyl-3-(all-trans-polyprenyl)benzene-1,4-diol (R09737, EC 2.1.1.201). Catalysed by 2-methoxy-6-polyprenyl-1,4-benzoquinol methylase: COQ5 (113425856).
(7) 5-Methoxy-2-methyl-3-(all-trans-polyprenyl)benzene-1,4-diol => 2-Polyprenyl-3-methyl-6-methoxy-1,4-benzoquinone. Reaction R13456. No gene is listed for this step.
(8) 2-Polyprenyl-3-methyl-6-methoxy-1,4-benzoquinone <=> 2-Polyprenyl-3-methyl-5-hydroxy-6-methoxy-1,4-benzoquinone. 2-Polyprenyl-3-methyl-6-methoxy-1,4-benzoquinone + NADH + Oxygen <=> 2-Polyprenyl-3-methyl-5-hydroxy-6-methoxy-1,4-benzoquinone + NAD+ + H2O (R13408, EC 1.14.13.253). Catalysed by 3-demethoxyubiquinone 3-hydroxylase (NADH): COQ7 (113421888).
(9) 2-Polyprenyl-3-methyl-5-hydroxy-6-methoxy-1,4-benzoquinone <=> Ubiquinone. 2-Polyprenyl-3-methyl-5-hydroxy-6-methoxy-1,4-benzoquinone + S-Adenosyl-L-methionine <=> Ubiquinone + S-Adenosyl-L-homocysteine (R08781, EC 2.1.1.64). Catalysed by polyprenyldihydroxybenzoate methyltransferase / 3-demethylubiquinol 3-O-methyltransferase: COQ3.

## Ascorbate biosynthesis, animals, glucose-1P => ascorbate (module M00129, complete in this genome)
(1) D-Glucose 1-phosphate <=> UDP-glucose. UTP + D-Glucose 1-phosphate <=> Diphosphate + UDP-glucose (R00289, EC 2.7.7.9). Catalysed by UTP--glucose-1-phosphate uridylyltransferase: UGP2 (113412686).
(2) UDP-glucose <=> UDP-glucuronate. Reaction R00286 (UGDH), as in step 1 of module M00014.
(3) UDP-glucuronate <=> beta-D-Glucuronoside. Reaction R01383 (UGT1A1), as in step 2 of module M00014.
(4) beta-D-Glucuronoside <=> D-Glucuronate. Reaction R01478 (GUSB, KL), as in step 3 of module M00014.
(5) D-Glucuronate <=> L-Gulonate. Reaction R01481 (AKR1A1), as in step 4 of module M00014.
(6) L-Gulonate <=> L-Gulono-1,4-lactone. L-Gulono-1,4-lactone + H2O <=> L-Gulonate (R02933, EC 3.1.1.17). Catalysed by gluconolactonase: RGN (113411668).
(7) L-Gulono-1,4-lactone => Ascorbate. L-Gulono-1,4-lactone + Oxygen <=> L-xylo-Hexulonolactone + Hydrogen peroxide (R03184, EC 1.1.3.8). Catalysed by L-gulonolactone oxidase: 113414517. Then: Ascorbate <=> L-xylo-Hexulonolactone (R00647). Non-enzymatic. Alternatively: L-Gulono-1,4-lactone + Oxygen <=> Ascorbate + Hydrogen peroxide (R10053, EC 1.1.3.8). Catalysed by L-gulonolactone oxidase: 113414517.

## Tryptophan metabolism, tryptophan => kynurenine => 2-aminomuconate (module M00038, complete in this genome)
(1) L-Tryptophan <=> L-Formylkynurenine. Reaction R00678 (TDO2, IDO2), as in step 1 of module M00912.
(2) L-Formylkynurenine <=> L-Kynurenine. Reaction R01959 (AFMID), as in step 2 of module M00912.
(3) L-Kynurenine <=> 3-Hydroxy-L-kynurenine. Reaction R01960 (KMO), as in step 3 of module M00912.
(4) 3-Hydroxy-L-kynurenine <=> 3-Hydroxyanthranilate. Reaction R02668 (KYNU), as in step 4 of module M00912.
(5) 3-Hydroxyanthranilate <=> 2-Amino-3-carboxymuconate semialdehyde. Reaction R02665 (HAAO), as in step 5 of module M00912.
(6) 2-Amino-3-carboxymuconate semialdehyde <=> 2-Aminomuconate semialdehyde. 2-Amino-3-carboxymuconate semialdehyde <=> 2-Aminomuconate semialdehyde + CO2 (R04323, EC 4.1.1.45). Catalysed by aminocarboxymuconate-semialdehyde decarboxylase: ACMSD (113410716).
(7) 2-Aminomuconate semialdehyde <=> 2-Aminomuconate. 2-Aminomuconate semialdehyde + NAD+ + H2O <=> 2-Aminomuconate + H+ + NADH (R03889, EC 1.2.1.32). Catalysed by aminomuconate-semialdehyde dehydrogenase: ALDH8A1 (113411195).

## C5 isoprenoid biosynthesis, mevalonate pathway (module M00095, complete in this genome)
(1) Acetyl-CoA <=> Acetoacetyl-CoA. Reaction R00238 (ACAT2, ACAT1, ACAA2, HADHB, ACAA1), as in step 28 of module M00087.
(2) Acetoacetyl-CoA + Acetyl-CoA <=> (S)-3-Hydroxy-3-methylglutaryl-CoA. (S)-3-Hydroxy-3-methylglutaryl-CoA + CoA <=> Acetyl-CoA + H2O + Acetoacetyl-CoA (R01978, EC 2.3.3.10). Catalysed by hydroxymethylglutaryl-CoA synthase: HMGCS1 (113411411), HMGCS2 (113421445).
(3) (S)-3-Hydroxy-3-methylglutaryl-CoA <=> (R)-Mevalonate. (R)-Mevalonate + CoA + 2 NADP+ <=> (S)-3-Hydroxy-3-methylglutaryl-CoA + 2 NADPH + 2 H+ (R02082, EC 1.1.1.34). Catalysed by hydroxymethylglutaryl-CoA reductase (NADPH): HMGCR (113413962).
(4) (R)-Mevalonate <=> (R)-5-Phosphomevalonate. ATP + (R)-Mevalonate <=> ADP + (R)-5-Phosphomevalonate (R02245, EC 2.7.1.36). Catalysed by mevalonate kinase: MVK (113423923).
